Staphylococcus aureus subsp. aureus MRSA252 SEED model (ModelSEED/ProjectNotebooks): Branched-Chain Amino Acid Biosynthesis
Organism: Staphylococcus aureus subsp. aureus MRSA252
13 reactions and 9 genes.

1. L-threonine ammonia-lyase (rxn00737), EC 4.3.1.19
   L-Threonine => NH3 + 2-Oxobutyrate  (cytosol)
   Genes: peg.2027

2. (S)-2-Aceto-2-hydroxybutanoate pyruvate-lyase (carboxylating) (rxn03194), EC 2.2.1.6
   2-Oxobutyrate + 2-Hydroxyethyl-ThPP <=> TPP + 2-Aceto-2-hydroxybutanoate  (cytosol)
   Genes: peg.2021 and peg.2021 and peg.2700

3. 2-Acetolactate pyruvate-lyase (carboxylating) (rxn02185), EC 2.2.1.6
   TPP + ALCTT <=> Pyruvate + 2-Hydroxyethyl-ThPP  (cytosol)
   Genes: peg.2021 and peg.2021 and peg.2700

4. (S)-2-Aceto-2-hydroxybutanoate:NADP+ oxidoreductase (isomerizing) (rxn03436), EC 1.1.1.86
   2-Aceto-2-hydroxybutanoate <=> (R)-3-Hydroxy-3-methyl-2-oxopentanoate  (cytosol)
   Genes: peg.2022

5. (R)-2,3-Dihydroxy-3-methylpentanoate:NADP+ oxidoreductase (rxn03435), EC 1.1.1.86
   NADP + 2,3-Dihydroxy-3-methylvalerate <=> NADPH + H+ + (R)-3-Hydroxy-3-methyl-2-oxopentanoate  (cytosol)
   Genes: peg.2022

6. (R)-2,3-Dihydroxy-3-methylbutanoate:NADP+ oxidoreductase (rxn03068), EC 1.1.1.86
   NADP + 2,3-Dihydroxy-isovalerate <=> NADPH + H+ + 2-Oxo-3-hydroxyisovalerate  (cytosol)
   Genes: peg.2022

7. 2-Acetolactate methylmutase (rxn02187), EC 5.4.99.3
   ALCTT <=> 2-Oxo-3-hydroxyisovalerate  (cytosol)
   Genes: peg.2022

8. 2,3-Dihydroxy-3-methylbutanoate hydro-lyase (rxn00898), EC 4.2.1.9
   2,3-Dihydroxy-isovalerate => H2O + 3-Methyl-2-oxobutanoate  (cytosol)
   Genes: peg.2020

9. 3-Carboxy-3-hydroxy-4-methylpentanoate 3-methyl-2-oxobutanoate-lyase (rxn00902), EC 2.3.3.13
   H2O + Acetyl-CoA + 3-Methyl-2-oxobutanoate => CoA + H+ + 2-Isopropylmalate  (cytosol)
   Genes: peg.2023

10. 2-Isopropylmalate hydro-lyase (rxn02789), EC 4.2.1.33
   2-Isopropylmalate <=> H2O + 2-Isopropylmaleate  (cytosol)
   Genes: peg.2025

11. 3-Isopropylmalate hydro-lyase (rxn02811), EC 4.2.1.33
   3-Isopropylmalate <=> H2O + 2-Isopropylmaleate  (cytosol)
   Genes: peg.2025 and peg.2026 and peg.2025

12. (R)-2,3-Dihydroxy-3-methylpentanoate hydro-lyase (rxn03437), EC 4.2.1.9
   2,3-Dihydroxy-3-methylvalerate => H2O + 3MOP  (cytosol)
   Genes: peg.2020

13. 3-Isopropylmalate:NAD+ oxidoreductase (rxn03062), EC 1.1.1.85
   NAD + 3-Isopropylmalate <=> NADH + H+ + 2-isopropyl-3-oxosuccinate  (cytosol)
   Genes: peg.2024

Genes: peg.2025, peg.2023, peg.2022, peg.2027, peg.2020, peg.2021, peg.2700, peg.2024, peg.2026